Valine, leucine and isoleucine metabolism in Saccharomyces cerevisiae S288C
Subsystem of Model Exported from COBRA Toolbox (hongzhonglu/yeast_GEM_multi_omics_analysis), a genome-scale metabolic model of Saccharomyces cerevisiae S288C. It holds 22 reactions and 11 genes.

1. 2-aceto-2-hydroxybutanoate synthase
   2-oxobutanoate + H+ + pyruvate → (S)-2-acetyl-2-hydroxybutanoate + CO2  (cytoplasm)
   Genes: (ILV6 [YCL009C] and ILV2 [YMR108W]) or ILV2 [YMR108W]

2. ketol-acid reductoisomerase (2-aceto-2-hydroxybutanoate)
   (S)-2-acetyl-2-hydroxybutanoate + H+ + NADPH → (2R,3R)-2,3-dihydroxy-3-methylpentanoate + NADP(+)  (cytoplasm)
   Genes: ILV5 [YLR355C]

3. dihydroxy-acid dehydratase (2,3-dihydroxy-3-methylpentanoate)
   (2R,3R)-2,3-dihydroxy-3-methylpentanoate → (S)-3-methyl-2-oxopentanoate + H2O  (cytoplasm)
   Genes: ILV3 [YJR016C]

4. isoleucine transaminase
   2-oxoglutarate + L-isoleucine ⇌ (S)-3-methyl-2-oxopentanoate + L-glutamate  (cytoplasm)
   Genes: BAT1 [YHR208W]

5. leucine transaminase
   2-oxoglutarate + L-leucine ⇌ 4-methyl-2-oxopentanoate + L-glutamate  (cytoplasm)
   Genes: BAT1 [YHR208W]

6. valine transaminase, mitochondiral
   2-oxoglutarate + L-valine ⇌ 3-methyl-2-oxobutanoate + L-glutamate  (cytoplasm)
   Genes: BAT1 [YHR208W]

7. 2-isopropylmalate synthase
   3-methyl-2-oxobutanoate + acetyl-CoA + H2O → 2-isopropylmalate + CoA + H+  (cytoplasm)
   Genes: LEU4 [YNL104C]

8. 2-oxo-4-methyl-3-carboxypentanoate decarboxylation
   (2S)-2-isopropyl-3-oxosuccinate + H+ → 4-methyl-2-oxopentanoate + CO2  (cytoplasm)

9. 3-isopropylmalate dehydratase
   (2R,3S)-3-isopropylmalate ⇌ 2-isopropylmaleic acid + H2O  (cytoplasm)
   Genes: LEU1 [YGL009C]

10. 2-isopropylmalate hydratase
   2-isopropylmaleic acid + H2O ⇌ 2-isopropylmalate  (cytoplasm)
   Genes: LEU1 [YGL009C]

11. 3-isopropylmalate dehydrogenase
   (2R,3S)-3-isopropylmalate + NAD → (2S)-2-isopropyl-3-oxosuccinate + H+ + NADH  (cytoplasm)
   Genes: LEU2 [YCL018W]

12. 2-oxo-4-methyl-3-carboxypentanoate decarboxylation
   (2S)-2-isopropyl-3-oxosuccinate + H+ → 4-methyl-2-oxopentanoate + CO2  (cytoplasm)

13. leucine transaminase
   2-oxoglutarate + L-leucine ⇌ 4-methyl-2-oxopentanoate + L-glutamate  (cytoplasm)
   Genes: BAT2 [YJR148W]

14. isoleucine transaminase
   2-oxoglutarate + L-isoleucine ⇌ (S)-3-methyl-2-oxopentanoate + L-glutamate  (cytoplasm)
   Genes: BAT2 [YJR148W]

15. valine transaminase
   2-oxoglutarate + L-valine ⇌ 3-methyl-2-oxobutanoate + L-glutamate  (cytoplasm)
   Genes: BAT2 [YJR148W]

16. 2-isopropylmalate synthase
   3-methyl-2-oxobutanoate + acetyl-CoA + H2O → 2-isopropylmalate + CoA + H+  (cytoplasm)
   Genes: LEU4 [YNL104C] or LEU9 [YOR108W]

17. acetolactate synthase
   H+ + 2 pyruvate → 2-acetyllactic acid + CO2  (cytoplasm)
   Genes: (ILV6 [YCL009C] and ILV2 [YMR108W]) or ILV2 [YMR108W]

18. acetohydroxy acid isomeroreductase
   2-acetyllactic acid + H+ + NADPH → (R)-2,3-dihydroxy-3-methylbutanoate + NADP(+)  (cytoplasm)
   Genes: ILV5 [YLR355C]

19. dihydroxy-acid dehydratase (2,3-dihydroxy-3-methylbutanoate)
   (R)-2,3-dihydroxy-3-methylbutanoate → 3-methyl-2-oxobutanoate + H2O  (cytoplasm)
   Genes: ILV3 [YJR016C]

20. 3-Hydroxy-2-methylpropanoyl-CoA hydrolase
   H2O + 3-hydroxy-2-methylpropanoyl-CoA → CoA + H+ + 3-hydroxy-2-methylpropanoate  (cytoplasm)
   Genes: EHD3 [YDR036C]
   Note: added after new annotation (PR #142) | rxnDirection curated (PR #227)

21. (2R,3S)-3-methylmalate:NAD+ oxidoreductase
   NAD + (2R,3S)-3-methylmalate → 2-oxobutanoate + CO2 + NADH  (cytoplasm)
   Note: metabolites observed in metabolomics data (PR #156)

22. (S)-3-hydroxyisobutyryl-CoA hydrolase
   H2O + 3-hydroxyisobutyryl-CoA ⇌ CoA + H+ + 3-hydroxyisobutyrate  (cytoplasm)
   Genes: EHD3 [YDR036C]
   Note: New rxns from databases curation (PR #304)